One subsystem of SRR9219865.asm1 (Gibbons-Lab/2021_microbiome_course_data), a genome-scale metabolic model of an organism or community that the file does not name: 162 reactions and 29 genes.
The model file names no subsystems; reactions are grouped by the subsystem or pathway that their identifiers have in BiGG, VMH, KEGG or MetaCyc, so a group may be only a fragment of its pathway.

1. 2 acyl acyl carrier protein glycerophospho glycerol acyltransferase  n C160
   2-Acyl-sn-glycero-3-phosphoglycerol (n-C16:1) + Cis-hexadec-9-enoyl-[acyl-carrier protein] (n-C16:1) → Acyl carrier protein + Phosphatidylglycerol (dihexadec-9-enoyl, n-C16:1)  (cytosol)
   Genes: k141_1487_39

2. 2 acyl acyl carrier protein glycerophospho glycerol acyltransferase  n C160
   2-Acyl-sn-glycero-3-phosphoethanolamine (n-C16:1) + Cis-hexadec-9-enoyl-[acyl-carrier protein] (n-C16:1) → Acyl carrier protein + Phosphatidylethanolamine (dihexadec-9enoyl, n-C16:1)  (cytosol)
   Genes: k141_1487_39

3. 2-acyl-glycerophospho-ethanolamine acyltransferase (n-C14:0)
   2-Acyl-sn-glycero-3-phosphoethanolamine (n-C14:0) + ATP + Tetradecanoate (n-C14:0) → AMP + Phosphatidylethanolamine (ditetradecanoyl, n-C14:0) + Diphosphate  (cytosol)
   Genes: k141_1487_38

4. 2-acyl-glycerophospho-ethanolamine acyltransferase (n-C16:0), EC 2.3.1.40
   2-Acyl-sn-glycero-3-phosphoethanolamine (n-C16:0) + ATP + Hexadecanoate (n-C16:0) → AMP + Phosphatidylethanolamine (dihexadecanoyl, n-C16:0) + Diphosphate  (cytosol)
   Genes: k141_1487_38

5. 2-acyl-glycerophospho-ethanolamine acyltransferase (n-C18:0), EC 2.3.1.40
   2-Acyl-sn-glycero-3-phosphoethanolamine (n-C18:0) + ATP + Octadecanoate (n-C18:0) → AMP + Phosphatidylethanolamine (dioctadecanoyl, n-C18:0) + Diphosphate  (cytosol)
   Genes: k141_1487_38

6. 2-acyl-glycerophospho-ethanolamine acyltransferase (n-C18:1)
   2-Acyl-sn-glycero-3-phosphoethanolamine (n-C18:1) + ATP + Octadecenoate (n-C18:1) → AMP + Phosphatidylethanolamine (dioctadec-11-enoyl, n-C18:1) + Diphosphate  (cytosol)
   Genes: k141_1487_38

7. 2-acyl-glycerophospho-glycerol acyltransferase (n-C14:0)
   2-Acyl-sn-glycero-3-phosphoglycerol (n-C14:0) + ATP + Tetradecanoate (n-C14:0) → AMP + Phosphatidylglycerol (ditetradecanoyl, n-C14:0) + Diphosphate  (cytosol)
   Genes: k141_1487_38

8. 2-acyl-glycerophospho-glycerol acyltransferase (n-C16:0)
   2-Acyl-sn-glycero-3-phosphoglycerol (n-C16:0) + ATP + Hexadecanoate (n-C16:0) → AMP + Phosphatidylglycerol (dihexadecanoyl, n-C16:0) + Diphosphate  (cytosol)
   Genes: k141_1487_38

9. Cardiolipin synthase (n-C16:0)
   2 Phosphatidylglycerol (dihexadecanoyl, n-C16:0) ⇌ Cardiolipin (tetrahexadecanoyl, n-C16:0) + Glycerol  (cytosol)
   Genes: k141_1421_93 or k141_857_3

10. 2-acyl-glycerophospho-glycerol acyltransferase (n-C18:0)
   2-Acyl-sn-glycero-3-phosphoglycerol (n-C18:0) + ATP + Octadecanoate (n-C18:0) → AMP + Phosphatidylglycerol (dioctadecanoyl, n-C18:0) + Diphosphate  (cytosol)
   Genes: k141_1487_38

11. 2-acyl-glycerophospho-glycerol acyltransferase (n-C18:1)
   2-Acyl-sn-glycero-3-phosphoglycerol (n-C18:1) + ATP + Octadecenoate (n-C18:1) → AMP + Phosphatidylglycerol (dioctadec-11-enoyl, n-C18:1) + Diphosphate  (cytosol)
   Genes: k141_1487_38

12. Acyl-(acyl carrier protein):phosphate acyltransferase (C12:0)
   Dodecanoyl-ACP (n-C12:0ACP) + H+ + Phosphate → Acyl carrier protein + Dodecanoly-phosphate (n-C12:0)  (cytosol)
   Genes: k141_1318_55 or (k141_1318_51 and k141_1318_55)

13. Acyl-phosphate:glycerol-3-phosphate acyltransferase (C12:0)
   Dodecanoly-phosphate (n-C12:0) + Glycerol 3-phosphate → 1-dodecanoyl-sn-glycerol 3-phosphate + H+ + Phosphate  (cytosol)
   Genes: k141_253_20

14. 1-tetradecanoyl-sn-glycerol 3-phosphate O-acyltransferase (n-C12:0), EC 2.3.1.51
   1-dodecanoyl-sn-glycerol 3-phosphate + Dodecanoyl-ACP (n-C12:0ACP) → Acyl carrier protein + 1,2-didodecanoyl-sn-glycerol 3-phosphate  (cytosol)
   Genes: k141_1385_2

15. CDP-diacylglycerol synthetase (n-C12:0), EC 2.7.7.41
   CTP + H+ + 1,2-didodecanoyl-sn-glycerol 3-phosphate → CDP-1,2-didodecanoylglycerol + Diphosphate  (cytosol)
   Genes: k141_140_41 or k141_720_3

16. CDP-Diacylglycerol pyrophostatase (n-C12:0), EC 3.6.1.26
   CDP-1,2-didodecanoylglycerol + H2O → CMP + 2 H+ + 1,2-didodecanoyl-sn-glycerol 3-phosphate  (cytosol)
   Genes: k141_418_20

17. Phosphatidate phosphatase (n-C12:0)
   H2O + 1,2-didodecanoyl-sn-glycerol 3-phosphate → 1,2-Diacyl-sn-glycerol (didodecanoyl, n-C12:0) + Phosphate  (cytosol)
   Genes: k141_1543_25

18. Diacylglycerol kinase (n-C12:0)
   1,2-Diacyl-sn-glycerol (didodecanoyl, n-C12:0) + ATP → ADP + H+ + 1,2-didodecanoyl-sn-glycerol 3-phosphate  (cytosol)
   Genes: k141_1400_18

19. Phosphatidylglycerol synthase (n-C12:0), EC 2.7.8.5
   CDP-1,2-didodecanoylglycerol + Glycerol 3-phosphate → CMP + H+ + Phosphatidylglycerophosphate (didodecanoyl, n-C12:0)  (cytosol)
   Genes: k141_590_215

20. Phosphatidylglycerol phosphate phosphatase (n-C14:0), EC 3.1.3.27
   H2O + Phosphatidylglycerophosphate (didodecanoyl, n-C12:0) → Phosphatidylglycerol (didodecanoyl, n-C12:0) + Phosphate  (cytosol)
   Genes: k141_1543_25 or k141_29_29

21. Phosphatidylserine syntase (n-C12:0), EC 2.7.8.8
   CDP-1,2-didodecanoylglycerol + L-Serine → CMP + H+ + Phosphatidylserine (didodecanoyl, n-C12:0)  (cytosol)
   Genes: k141_1540_66

22. Phosphatidylserine decarboxylase (n-C12:0), EC 4.1.1.65
   H+ + Phosphatidylserine (didodecanoyl, n-C12:0) → CO2 + Phosphatidylethanolamine (didodecanoyl, n-C12:0)  (cytosol)
   Genes: k141_201_41

23. Acylphosphatase (C12:0)
   Dodecanoly-phosphate (n-C12:0) + H2O → Dodecanoate (n-C12:0) + 2 H+ + Phosphate  (cytosol)
   Genes: k141_1318_158

24. 2-acyl-glycerophospho-ethanolamine acyltransferase (n-C12:0)
   2-Acyl-sn-glycero-3-phosphoethanolamine (n-C12:0) + ATP + Dodecanoate (n-C12:0) → AMP + Phosphatidylethanolamine (didodecanoyl, n-C12:0) + Diphosphate  (cytosol)
   Genes: k141_1487_38

25. 2-acyl-glycerophospho-glycerol acyltransferase (n-C12:0)
   2-Acyl-sn-glycero-3-phosphoglycerol (n-C12:0) + ATP + Dodecanoate (n-C12:0) → AMP + Phosphatidylglycerol (didodecanoyl, n-C12:0) + Diphosphate  (cytosol)
   Genes: k141_1487_38

26. Acyl-(acyl carrier protein):phosphate acyltransferase (C14:1)
   H+ + Phosphate + Cis-tetradec-7-enoyl-[acyl-carrier protein] (n-C14:1) → Acyl carrier protein + Tetradecanoyl-phosphate (n-C14:1)  (cytosol)
   Genes: k141_1318_55 or (k141_1318_51 and k141_1318_55)

27. Acyl-phosphate:glycerol-3-phosphate acyltransferase (C14:1)
   Glycerol 3-phosphate + Tetradecanoyl-phosphate (n-C14:1) → 1-tetradec-7-enoyl-sn-glycerol 3-phosphate + H+ + Phosphate  (cytosol)
   Genes: k141_253_20

28. 1-tetradec-7-enoyl-sn-glycerol 3-phosphate O-acyltransferase (n-C14:1), EC 2.3.1.51
   1-tetradec-7-enoyl-sn-glycerol 3-phosphate + Cis-tetradec-7-enoyl-[acyl-carrier protein] (n-C14:1) → Acyl carrier protein + 1,2-ditetradec-7-enoyl-sn-glycerol 3-phosphate  (cytosol)
   Genes: k141_1385_2

29. CDP-diacylglycerol synthetase (n-C14:1), EC 2.7.7.41
   CTP + H+ + 1,2-ditetradec-7-enoyl-sn-glycerol 3-phosphate → CDP-1,2-ditetradec-7-enoylglycerol + Diphosphate  (cytosol)
   Genes: k141_140_41 or k141_720_3

30. CDP-Diacylglycerol pyrophostatase (n-C14:1), EC 3.6.1.26
   CDP-1,2-ditetradec-7-enoylglycerol + H2O → CMP + 2 H+ + 1,2-ditetradec-7-enoyl-sn-glycerol 3-phosphate  (cytosol)
   Genes: k141_418_20

31. Phosphatidate phosphatase (n-C14:1)
   H2O + 1,2-ditetradec-7-enoyl-sn-glycerol 3-phosphate → 1,2-Diacyl-sn-glycerol (ditetradec-7-enoyl, n-C14:1) + Phosphate  (cytosol)
   Genes: k141_1543_25

32. Diacylglycerol kinase (n-C14:1)
   1,2-Diacyl-sn-glycerol (ditetradec-7-enoyl, n-C14:1) + ATP → ADP + H+ + 1,2-ditetradec-7-enoyl-sn-glycerol 3-phosphate  (cytosol)
   Genes: k141_1400_18

33. Phosphatidylglycerol synthase (n-C14:1)
   CDP-1,2-ditetradec-7-enoylglycerol + Glycerol 3-phosphate → CMP + H+ + Phosphatidylglycerophosphate (ditetradec-7-enoyl, n-C14:1)  (cytosol)
   Genes: k141_590_215

34. Phosphatidylglycerol phosphate phosphatase (n-C14:1)
   H2O + Phosphatidylglycerophosphate (ditetradec-7-enoyl, n-C14:1) → Phosphatidylglycerol (ditetradec-7-enoyl, n-C14:1) + Phosphate  (cytosol)
   Genes: k141_1543_25 or k141_29_29

35. Phosphatidylserine syntase (n-C14:1)
   CDP-1,2-ditetradec-7-enoylglycerol + L-Serine → CMP + H+ + Phosphatidylserine (ditetradec-7-enoyl, n-C14:1)  (cytosol)
   Genes: k141_1540_66

36. Phosphatidylserine decarboxylase (n-C14:1)
   H+ + Phosphatidylserine (ditetradec-7-enoyl, n-C14:1) → CO2 + Phosphatidylethanolamine (ditetradec-7-enoyl, n-C14:1)  (cytosol)
   Genes: k141_201_41

37. Acylphosphatase (C14:1)
   H2O + Tetradecanoyl-phosphate (n-C14:1) → 2 H+ + Phosphate + Tetradecenoate (n-C14:1)  (cytosol)
   Genes: k141_1318_158

38. 2-acyl-glycerophospho-ethanolamine acyltransferase (n-C14:1)
   2-Acyl-sn-glycero-3-phosphoethanolamine (n-C14:1) + ATP + Tetradecenoate (n-C14:1) → AMP + Phosphatidylethanolamine (ditetradec-7-enoyl, n-C14:1) + Diphosphate  (cytosol)
   Genes: k141_1487_38

39. 2-acyl-glycerophospho-glycerol acyltransferase (n-C14:1)
   2-Acyl-sn-glycero-3-phosphoglycerol (n-C14:1) + ATP + Tetradecenoate (n-C14:1) → AMP + Phosphatidylglycerol (ditetradec-7-enoyl, n-C14:1) + Diphosphate  (cytosol)
   Genes: k141_1487_38

40. Acyl-(acyl carrier protein):phosphate acyltransferase (C16:1)
   H+ + Cis-hexadec-9-enoyl-[acyl-carrier protein] (n-C16:1) + Phosphate → Acyl carrier protein + Hexadecanoyl-phosphate (n-C16:1)  (cytosol)
   Genes: k141_1318_55 or (k141_1318_51 and k141_1318_55)

41. Acyl-phosphate:glycerol-3-phosphate acyltransferase (C16:1)
   Glycerol 3-phosphate + Hexadecanoyl-phosphate (n-C16:1) → 1-hexadec-9-enoyl-sn-glycerol 3-phosphate + H+ + Phosphate  (cytosol)
   Genes: k141_253_20

42. 1-hexadec-7-enoyl-sn-glycerol 3-phosphate O-acyltransferase (n-C16:1), EC 2.3.1.51
   1-hexadec-9-enoyl-sn-glycerol 3-phosphate + Cis-hexadec-9-enoyl-[acyl-carrier protein] (n-C16:1) → Acyl carrier protein + 1,2-dihexadec-9-enoyl-sn-glycerol 3-phosphate  (cytosol)
   Genes: k141_1385_2

43. CDP-diacylglycerol synthetase (n-C16:1), EC 2.7.7.41
   CTP + H+ + 1,2-dihexadec-9-enoyl-sn-glycerol 3-phosphate → CDP-1,2-dihexadec-9-enoylglycerol + Diphosphate  (cytosol)
   Genes: k141_140_41 or k141_720_3

44. CDP-Diacylglycerol pyrophostatase (n-C16:1), EC 3.6.1.26
   CDP-1,2-dihexadec-9-enoylglycerol + H2O → CMP + 2 H+ + 1,2-dihexadec-9-enoyl-sn-glycerol 3-phosphate  (cytosol)
   Genes: k141_418_20

45. Phosphatidate phosphatase (n-C16:1)
   H2O + 1,2-dihexadec-9-enoyl-sn-glycerol 3-phosphate → 1,2-Diacyl-sn-glycerol (dihexadec-9-enoyl, n-C16:1) + Phosphate  (cytosol)
   Genes: k141_1543_25

46. Diacylglycerol kinase (n-C16:1)
   1,2-Diacyl-sn-glycerol (dihexadec-9-enoyl, n-C16:1) + ATP → ADP + H+ + 1,2-dihexadec-9-enoyl-sn-glycerol 3-phosphate  (cytosol)
   Genes: k141_1400_18

47. Phosphatidylglycerol synthase (n-C16:1), EC 2.7.8.5
   CDP-1,2-dihexadec-9-enoylglycerol + Glycerol 3-phosphate → CMP + H+ + Phosphatidylglycerophosphate (dihexadec-9-enoyl, n-C16:1)  (cytosol)
   Genes: k141_590_215

48. Phosphatidylglycerol phosphate phosphatase (n-C16:1), EC 3.1.3.27
   H2O + Phosphatidylglycerophosphate (dihexadec-9-enoyl, n-C16:1) → Phosphatidylglycerol (dihexadec-9-enoyl, n-C16:1) + Phosphate  (cytosol)
   Genes: k141_1543_25 or k141_29_29

49. Phosphatidylserine syntase (n-C16:1), EC 2.7.8.8
   CDP-1,2-dihexadec-9-enoylglycerol + L-Serine → CMP + H+ + Phosphatidylserine (dihexadec-9-enoyl, n-C16:1)  (cytosol)
   Genes: k141_1540_66

50. Phosphatidylserine decarboxylase (n-C16:1), EC 4.1.1.65
   H+ + Phosphatidylserine (dihexadec-9-enoyl, n-C16:1) → CO2 + Phosphatidylethanolamine (dihexadec-9enoyl, n-C16:1)  (cytosol)
   Genes: k141_201_41

51. Acylphosphatase (C16:1)
   H2O + Hexadecanoyl-phosphate (n-C16:1) → 2 H+ + Hexadecenoate (n-C16:1) + Phosphate  (cytosol)
   Genes: k141_1318_158

52. 2-acyl-glycerophospho-ethanolamine acyltransferase (n-C16:1)
   2-Acyl-sn-glycero-3-phosphoethanolamine (n-C16:1) + ATP + Hexadecenoate (n-C16:1) → AMP + Phosphatidylethanolamine (dihexadec-9enoyl, n-C16:1) + Diphosphate  (cytosol)
   Genes: k141_1487_38

53. 2-acyl-glycerophospho-glycerol acyltransferase (n-C16:1)
   2-Acyl-sn-glycero-3-phosphoglycerol (n-C16:1) + ATP + Hexadecenoate (n-C16:1) → AMP + Phosphatidylglycerol (dihexadec-9-enoyl, n-C16:1) + Diphosphate  (cytosol)
   Genes: k141_1487_38

54. Aldose reductase (acetol)
   Acetol cytosol + H+ + NADH → (R)-Propane-1,2-diol + NAD+  (cytosol)
   Genes: k141_418_51

55. Glycerophosphodiester phosphodiesterase (Glycerophosphocholine), EC 3.1.4.2, 3.1.4.46
   Sn-Glycero-3-phosphocholine + H2O → Choline + Glycerol 3-phosphate + H+  (cytosol)
   Genes: k141_1116_107 or k141_691_53

56. Glycerol-3-phosphate acyltransferase (C12:0), EC 2.3.1.15
   Dodecanoyl-ACP (n-C12:0ACP) + Glycerol 3-phosphate → 1-dodecanoyl-sn-glycerol 3-phosphate + Acyl carrier protein  (cytosol)
   Genes: k141_1318_55 or k141_1400_17 or (k141_1318_51 and k141_1400_17)

57. Glycerol-3-phosphate acyltransferase (C14:1), EC 2.3.1.15
   Glycerol 3-phosphate + Cis-tetradec-7-enoyl-[acyl-carrier protein] (n-C14:1) → 1-tetradec-7-enoyl-sn-glycerol 3-phosphate + Acyl carrier protein  (cytosol)
   Genes: k141_1400_17 or (k141_1318_51 and k141_1400_17)

58. Glycerol-3-phosphate acyltransferase (C16:1), EC 2.3.1.15
   Glycerol 3-phosphate + Cis-hexadec-9-enoyl-[acyl-carrier protein] (n-C16:1) → 1-hexadec-9-enoyl-sn-glycerol 3-phosphate + Acyl carrier protein  (cytosol)
   Genes: k141_1318_55 or k141_1400_17 or (k141_1318_51 and k141_1400_17)

59. Glycerol 3 phosphate dehydrogenase  NAD, EC 1.1.1.8, 1.1.1.94
   Dihydroxyacetone phosphate + H+ + NADH ⇌ Glycerol 3-phosphate + NAD+  (cytosol)
   Genes: k141_1237_55

60. Glycerol 3 phosphate dehydrogenase  menaquinone 7
   Glycerol 3-phosphate + Menaquinone 7 → Dihydroxyacetone phosphate + Menaquinol 7  (cytosol)
   Genes: k141_1116_83

61. Phosphatidylglycerol synthase (n-C14:0)
   CDP-1,2-ditetradecanoylglycerol + Glycerol 3-phosphate → CMP + H+ + Phosphatidylglycerophosphate (ditetradecanoyl, n-C14:0)  (cytosol)
   Genes: k141_590_215

62. Phosphatidylglycerol phosphate phosphatase (n-C14:0)
   H2O + Phosphatidylglycerophosphate (ditetradecanoyl, n-C14:0) → Phosphatidylglycerol (ditetradecanoyl, n-C14:0) + Phosphate  (cytosol)
   Genes: k141_1543_25 or k141_29_29

63. Phosphatidylglycerol synthase (n-C16:0), EC 2.7.8.5
   CDP-1,2-dihexadecanoylglycerol + Glycerol 3-phosphate → CMP + H+ + Phosphatidylglycerophosphate (dihexadecanoyl, n-C16:0)  (cytosol)
   Genes: k141_590_215

64. Phosphatidylglycerol phosphate phosphatase (n-C16:0), EC 3.1.3.27
   H2O + Phosphatidylglycerophosphate (dihexadecanoyl, n-C16:0) → Phosphatidylglycerol (dihexadecanoyl, n-C16:0) + Phosphate  (cytosol)
   Genes: k141_1543_25 or k141_29_29

65. Phosphatidylglycerol synthase (n-C18:0), EC 2.7.8.5
   CDP-1,2-dioctadecanoylglycerol + Glycerol 3-phosphate → CMP + H+ + Phosphatidylglycerophosphate (dioctadecanoyl, n-C18:0)  (cytosol)
   Genes: k141_590_215

66. Phosphatidylglycerol phosphate phosphatase (n-C18:0), EC 3.1.3.27
   H2O + Phosphatidylglycerophosphate (dioctadecanoyl, n-C18:0) → Phosphatidylglycerol (dioctadecanoyl, n-C18:0) + Phosphate  (cytosol)
   Genes: k141_1543_25 or k141_29_29

67. Phosphatidylglycerol synthase (n-C18:1), EC 2.7.8.5
   CDP-1,2-dioctadec-11-enoylglycerol + Glycerol 3-phosphate → CMP + H+ + Phosphatidylglycerophosphate (dioctadec-11-enoyl, n-C18:1)  (cytosol)
   Genes: k141_590_215

68. Phosphatidylglycerol phosphate phosphatase (n-C18:1), EC 3.1.3.27
   H2O + Phosphatidylglycerophosphate (dioctadec-11-enoyl, n-C18:1) → Phosphatidylglycerol (dioctadec-11-enoyl, n-C18:1) + Phosphate  (cytosol)
   Genes: k141_1543_25 or k141_29_29

69. Glycerophosphodiester phosphodiesterase (Glycerophosphocholine), EC 3.1.4.2, 3.1.4.46
   Sn-Glycero-3-phosphocholine + H2O → Choline + Glycerol 3-phosphate + H+  (periplasm)
   Genes: k141_691_53

70. Glycerophosphodiester phosphodiesterase (Glycerophosphoserine), EC 3.1.4.46
   Glycerophosphoserine + H2O → Glycerol 3-phosphate + H+ + L-Serine  (cytosol)
   Genes: k141_1116_107 or k141_691_53

71. Glycerophosphodiester phosphodiesterase (Glycerophosphoserine), EC 3.1.4.46
   Glycerophosphoserine + H2O → Glycerol 3-phosphate + H+ + L-Serine  (periplasm)
   Genes: k141_691_53

72. Glycerophosphodiester phosphodiesterase (Glycerophosphoinositol), EC 3.1.4.44
   Sn-Glycero-3-phospho-1-inositol + H2O → Glycerol 3-phosphate + H+ + Myo-Inositol  (cytosol)
   Genes: k141_1116_107 or k141_691_53

73. Glycerophosphodiester phosphodiesterase (Glycerophosphoinositol), EC 3.1.4.44
   Sn-Glycero-3-phospho-1-inositol + H2O → Glycerol 3-phosphate + H+ + Myo-Inositol  (periplasm)
   Genes: k141_691_53

74. Lysophospholipase L2 (2-acylglycerophosphotidate, n-C12:0), EC 3.1.1.5
   2-dodecanoyl-sn-glycerol 3-phosphate + H2O → Dodecanoate (n-C12:0) + Glycerol 3-phosphate + 2 H+  (cytosol)
   Genes: k141_392_57

75. Lysophospholipase L2 (2-acylglycerophosphotidate, n-C14:1), EC 3.1.1.5
   2-tetradec-7-enoyl-sn-glycerol 3-phosphate + H2O → Glycerol 3-phosphate + 2 H+ + Tetradecenoate (n-C14:1)  (cytosol)
   Genes: k141_392_57

76. Lysophospholipase L2 (2-acylglycerophosphotidate, n-C16:1)
   2-hexadec-9-enoyl-sn-glycerol 3-phosphate + H2O → Glycerol 3-phosphate + 2 H+ + Hexadecenoate (n-C16:1)  (cytosol)
   Genes: k141_392_57

77. Lysophospholipase L2 (2-acylglycerophosphoethanolamine, n-C12:0)
   2-Acyl-sn-glycero-3-phosphoethanolamine (n-C12:0) + H2O → Dodecanoate (n-C12:0) + Sn-Glycero-3-phosphoethanolamine + H+  (cytosol)
   Genes: k141_392_57

78. Glycerophosphodiester phosphodiesterase (Glycerophosphoethanolamine), EC 3.1.4.2, 3.1.4.46
   Sn-Glycero-3-phosphoethanolamine + H2O → Ethanolamine + Glycerol 3-phosphate + H+  (cytosol)
   Genes: k141_1116_107 or k141_691_53

79. Lysophospholipase L2 (2-acylglycerophosphoethanolamine, n-C14:1)
   2-Acyl-sn-glycero-3-phosphoethanolamine (n-C14:1) + H2O → Sn-Glycero-3-phosphoethanolamine + H+ + Tetradecenoate (n-C14:1)  (cytosol)
   Genes: k141_392_57

80. Lysophospholipase L2 (2-acylglycerophosphoethanolamine, n-C16:1)
   2-Acyl-sn-glycero-3-phosphoethanolamine (n-C16:1) + H2O → Sn-Glycero-3-phosphoethanolamine + H+ + Hexadecenoate (n-C16:1)  (cytosol)
   Genes: k141_392_57

81. Lysophospholipase L2 (2-acylglycerophosphoglycerol, n-C12:0)
   2-Acyl-sn-glycero-3-phosphoglycerol (n-C12:0) + H2O → Dodecanoate (n-C12:0) + Glycerophosphoglycerol + H+  (cytosol)
   Genes: k141_392_57

82. Glycerophosphodiester phosphodiesterase (Glycerophosphoglycerol), EC 3.1.4.46
   Glycerophosphoglycerol + H2O → Glycerol 3-phosphate + Glycerol + H+  (cytosol)
   Genes: k141_1116_107 or k141_691_53

83. Lysophospholipase L2 (2-acylglycerophosphoglycerol, n-C14:1)
   2-Acyl-sn-glycero-3-phosphoglycerol (n-C14:1) + H2O → Glycerophosphoglycerol + H+ + Tetradecenoate (n-C14:1)  (cytosol)
   Genes: k141_392_57

84. Lysophospholipase L2 (2-acylglycerophosphoglycerol, n-C16:1)
   2-Acyl-sn-glycero-3-phosphoglycerol (n-C16:1) + H2O → Glycerophosphoglycerol + H+ + Hexadecenoate (n-C16:1)  (cytosol)
   Genes: k141_392_57

85. Phosphatidylglycerol phosphate phosphatase (periplasm, n-C14:0), EC 3.1.3.27
   H2O + Phosphatidylglycerophosphate (didodecanoyl, n-C12:0) → Phosphatidylglycerol (didodecanoyl, n-C12:0) + Phosphate  (periplasm)
   Genes: k141_1543_25 or k141_29_29

86. Cardiolipin synthase (periplasmic, n-C12:0)
   2 Phosphatidylglycerol (didodecanoyl, n-C12:0) ⇌ Cardiolipin (tetradodecanoyl, n-C12:0) + Glycerol  (periplasm)
   Genes: k141_1318_99 or k141_1421_93 or k141_857_3

87. Cardiolipin hydrolase (periplasm, n-C12:0)
   Cardiolipin (tetradodecanoyl, n-C12:0) + H2O → H+ + 1,2-didodecanoyl-sn-glycerol 3-phosphate + Phosphatidylglycerol (didodecanoyl, n-C12:0)  (periplasm)

88. Phospholipase A1 (phosphatidate, n-C12:0) (periplasm), EC 3.1.1.32
   H2O + 1,2-didodecanoyl-sn-glycerol 3-phosphate → 2-dodecanoyl-sn-glycerol 3-phosphate + Dodecanoate (n-C12:0)  (periplasm)
   Genes: k141_392_53

89. Phospholipase A2 (phosphatidate, n-C12:0) (periplasm), EC 3.1.1.4
   H2O + 1,2-didodecanoyl-sn-glycerol 3-phosphate → 1-dodecanoyl-sn-glycerol 3-phosphate + Dodecanoate (n-C12:0) + H+  (periplasm)
   Genes: k141_392_53

90. Lysophospholipase L1 (2-acylglycerophosphotidate, n-C12:0) (periplasm), EC 3.1.1.5
   1-dodecanoyl-sn-glycerol 3-phosphate + H2O → Dodecanoate (n-C12:0) + Glycerol 3-phosphate + H+  (periplasm)
   Genes: k141_1447_14

91. Phospholipase A1 (phosphatidylglycerol, n-C12:0) (periplasm)
   H2O + Phosphatidylglycerol (didodecanoyl, n-C12:0) → 2-Acyl-sn-glycero-3-phosphoglycerol (n-C12:0) + Dodecanoate (n-C12:0) + H+  (periplasm)
   Genes: k141_392_53

92. Phospholipase A2 (phosphatidylglycerol, n-C12:0) (periplasm)
   H2O + Phosphatidylglycerol (didodecanoyl, n-C12:0) → 1-Acyl-sn-glycero-3-phosphoglycerol (n-C12:0) + Dodecanoate (n-C12:0) + H+  (periplasm)
   Genes: k141_392_53

93. Lysophospholipase L1 (2-acylglycerophosphoglycerol, n-C12:0) (periplasm)
   1-Acyl-sn-glycero-3-phosphoglycerol (n-C12:0) + H2O → Dodecanoate (n-C12:0) + Glycerophosphoglycerol + H+  (periplasm)
   Genes: k141_1447_14

94. Glycerophosphodiester phosphodiesterase (Glycerophosphoglycerol), EC 3.1.4.46
   Glycerophosphoglycerol + H2O → Glycerol 3-phosphate + Glycerol + H+  (periplasm)
   Genes: k141_691_53

95. Cardiolipin synthase (periplasmic, n-C14:0)
   2 Phosphatidylglycerol (ditetradecanoyl, n-C14:0) ⇌ Cardiolipin (tetratetradecanoyl, n-C14:0) + Glycerol  (periplasm)
   Genes: k141_1318_99 or k141_1421_93 or k141_857_3

96. Cardiolipin hydrolase (periplasm, n-C14:0)
   Cardiolipin (tetratetradecanoyl, n-C14:0) + H2O → H+ + 1,2-ditetradecanoyl-sn-glycerol 3-phosphate + Phosphatidylglycerol (ditetradecanoyl, n-C14:0)  (periplasm)

97. Phosphatidate phosphatase (periplasmic, n-C14:0)
   H2O + 1,2-ditetradecanoyl-sn-glycerol 3-phosphate → 1,2-Diacyl-sn-glycerol (ditetradecanoyl, n-C14:0) + Phosphate  (periplasm)
   Genes: k141_1543_25

98. Phospholipase A1 (phosphatidylglycerol, n-C14:0) (periplasm)
   H2O + Phosphatidylglycerol (ditetradecanoyl, n-C14:0) → 2-Acyl-sn-glycero-3-phosphoglycerol (n-C14:0) + H+ + Tetradecanoate (n-C14:0)  (periplasm)
   Genes: k141_392_53

99. Cardiolipin synthase (periplasmic, n-C14:1)
   2 Phosphatidylglycerol (ditetradec-7-enoyl, n-C14:1) ⇌ Cardiolipin (tetratetradec-7-enoyl, n-C14:1) + Glycerol  (periplasm)
   Genes: k141_1318_99 or k141_1421_93 or k141_857_3

100. Cardiolipin hydrolase (periplasm, n-C14:1)
   Cardiolipin (tetratetradec-7-enoyl, n-C14:1) + H2O → H+ + 1,2-ditetradec-7-enoyl-sn-glycerol 3-phosphate + Phosphatidylglycerol (ditetradec-7-enoyl, n-C14:1)  (periplasm)

101. Phospholipase A1 (phosphatidate, n-C14:1) (periplasm), EC 3.1.1.32
   H2O + 1,2-ditetradec-7-enoyl-sn-glycerol 3-phosphate → 2-tetradec-7-enoyl-sn-glycerol 3-phosphate + Tetradecenoate (n-C14:1)  (periplasm)
   Genes: k141_392_53

102. Phospholipase A2 (phosphatidate, n-C14:1) (periplasm), EC 3.1.1.4
   H2O + 1,2-ditetradec-7-enoyl-sn-glycerol 3-phosphate → 1-tetradec-7-enoyl-sn-glycerol 3-phosphate + H+ + Tetradecenoate (n-C14:1)  (periplasm)
   Genes: k141_392_53

103. Lysophospholipase L1 (2-acylglycerophosphotidate, n-C14:1) (periplasm), EC 3.1.1.5
   1-tetradec-7-enoyl-sn-glycerol 3-phosphate + H2O → Glycerol 3-phosphate + H+ + Tetradecenoate (n-C14:1)  (periplasm)
   Genes: k141_1447_14

104. Phospholipase A1 (phosphatidylglycerol, n-C14:1) (periplasm)
   H2O + Phosphatidylglycerol (ditetradec-7-enoyl, n-C14:1) → 2-Acyl-sn-glycero-3-phosphoglycerol (n-C14:1) + H+ + Tetradecenoate (n-C14:1)  (periplasm)
   Genes: k141_392_53

105. Phospholipase A2 (phosphatidylglycerol, n-C14:1) (periplasm)
   H2O + Phosphatidylglycerol (ditetradec-7-enoyl, n-C14:1) → 1-Acyl-sn-glycero-3-phosphoglycerol (n-C14:1) + H+ + Tetradecenoate (n-C14:1)  (periplasm)
   Genes: k141_392_53

106. Lysophospholipase L1 (2-acylglycerophosphoglycerol, n-C14:1) (periplasm)
   1-Acyl-sn-glycero-3-phosphoglycerol (n-C14:1) + H2O → Glycerophosphoglycerol + H+ + Tetradecenoate (n-C14:1)  (periplasm)
   Genes: k141_1447_14

107. Cardiolipin synthase (periplasmic, n-C16:0)
   2 Phosphatidylglycerol (dihexadecanoyl, n-C16:0) ⇌ Cardiolipin (tetrahexadecanoyl, n-C16:0) + Glycerol  (periplasm)
   Genes: k141_1318_99 or k141_1421_93 or k141_857_3

108. Cardiolipin hydrolase (periplasm, n-C16:0)
   Cardiolipin (tetrahexadecanoyl, n-C16:0) + H2O → H+ + 1,2-dihexadecanoyl-sn-glycerol 3-phosphate + Phosphatidylglycerol (dihexadecanoyl, n-C16:0)  (periplasm)

109. Phosphatidate phosphatase (periplasmic, n-C16:0), EC 3.1.3.4
   H2O + 1,2-dihexadecanoyl-sn-glycerol 3-phosphate → 1,2-Diacyl-sn-glycerol (dihexadecanoyl, n-C16:0) + Phosphate  (periplasm)
   Genes: k141_1543_25

110. Phospholipase A1 (phosphatidylglycerol, n-C16:0) (periplasm)
   H2O + Phosphatidylglycerol (dihexadecanoyl, n-C16:0) → 2-Acyl-sn-glycero-3-phosphoglycerol (n-C16:0) + H+ + Hexadecanoate (n-C16:0)  (periplasm)
   Genes: k141_392_53

111. Cardiolipin synthase (periplasmic, n-C16:1)
   2 Phosphatidylglycerol (dihexadec-9-enoyl, n-C16:1) ⇌ Cardiolipin (tetrahexadec-9-enoyl, n-C16:1) + Glycerol  (periplasm)
   Genes: k141_1318_99 or k141_1421_93 or k141_857_3

112. Cardiolipin hydrolase (periplasm, n-C16:1)
   Cardiolipin (tetrahexadec-9-enoyl, n-C16:1) + H2O → H+ + 1,2-dihexadec-9-enoyl-sn-glycerol 3-phosphate + Phosphatidylglycerol (dihexadec-9-enoyl, n-C16:1)  (periplasm)

113. Phospholipase A1 (phosphatidate, n-C16:1) (periplasm)
   H2O + 1,2-dihexadec-9-enoyl-sn-glycerol 3-phosphate → 2-hexadec-9-enoyl-sn-glycerol 3-phosphate + Hexadecenoate (n-C16:1)  (periplasm)
   Genes: k141_392_53

114. Phospholipase A2 (phosphatidate, n-C16:1) (periplasm)
   H2O + 1,2-dihexadec-9-enoyl-sn-glycerol 3-phosphate → 1-hexadec-9-enoyl-sn-glycerol 3-phosphate + H+ + Hexadecenoate (n-C16:1)  (periplasm)
   Genes: k141_392_53

115. Lysophospholipase L1 (2-acylglycerophosphotidate, n-C16:1) (periplasm)
   1-hexadec-9-enoyl-sn-glycerol 3-phosphate + H2O → Glycerol 3-phosphate + H+ + Hexadecenoate (n-C16:1)  (periplasm)
   Genes: k141_1447_14

116. Phospholipase A1 (phosphatidylglycerol, n-C16:1) (periplasm)
   H2O + Phosphatidylglycerol (dihexadec-9-enoyl, n-C16:1) → 2-Acyl-sn-glycero-3-phosphoglycerol (n-C16:1) + H+ + Hexadecenoate (n-C16:1)  (periplasm)
   Genes: k141_392_53

117. Phospholipase A2 (phosphatidylglycerol, n-C16:1) (periplasm)
   H2O + Phosphatidylglycerol (dihexadec-9-enoyl, n-C16:1) → 1-Acyl-sn-glycero-3-phosphoglycerol (n-C16:1) + H+ + Hexadecenoate (n-C16:1)  (periplasm)
   Genes: k141_392_53

118. Lysophospholipase L1 (2-acylglycerophosphoglycerol, n-C16:1) (periplasm)
   1-Acyl-sn-glycero-3-phosphoglycerol (n-C16:1) + H2O → Glycerophosphoglycerol + H+ + Hexadecenoate (n-C16:1)  (periplasm)
   Genes: k141_1447_14

119. Cardiolipin synthase (periplasmic, n-C18:0)
   2 Phosphatidylglycerol (dioctadecanoyl, n-C18:0) ⇌ Cardiolipin (tetraoctadecanoyl, n-C18:0) + Glycerol  (periplasm)
   Genes: k141_1318_99 or k141_1421_93 or k141_857_3

120. Cardiolipin hydrolase (periplasm, n-C18:0)
   Cardiolipin (tetraoctadecanoyl, n-C18:0) + H2O → H+ + 1,2-dioctadecanoyl-sn-glycerol 3-phosphate + Phosphatidylglycerol (dioctadecanoyl, n-C18:0)  (periplasm)

121. Phosphatidate phosphatase (periplasmic, n-C18:0)
   H2O + 1,2-dioctadecanoyl-sn-glycerol 3-phosphate → 1,2-Diacyl-sn-glycerol (dioctadecanoyl, n-C18:0) + Phosphate  (periplasm)
   Genes: k141_1543_25

122. Phospholipase A1 (phosphatidylglycerol, n-C18:0) (periplasm)
   H2O + Phosphatidylglycerol (dioctadecanoyl, n-C18:0) → 2-Acyl-sn-glycero-3-phosphoglycerol (n-C18:0) + H+ + Octadecanoate (n-C18:0)  (periplasm)
   Genes: k141_392_53

123. Cardiolipin synthase (periplasmic, n-C18:1)
   2 Phosphatidylglycerol (dioctadec-11-enoyl, n-C18:1) ⇌ Cardiolipin (tetraoctadec-11-enoyl, n-C18:1) + Glycerol  (periplasm)
   Genes: k141_1318_99 or k141_1421_93 or k141_857_3

124. Cardiolipin hydrolase (periplasm, n-C18:1)
   Cardiolipin (tetraoctadec-11-enoyl, n-C18:1) + H2O → H+ + 1,2-dioctadec-11-enoyl-sn-glycerol 3-phosphate + Phosphatidylglycerol (dioctadec-11-enoyl, n-C18:1)  (periplasm)

125. Phosphatidate phosphatase (periplasmic, n-C18:1)
   H2O + 1,2-dioctadec-11-enoyl-sn-glycerol 3-phosphate → 1,2-Diacyl-sn-glycerol (dioctadec-11-enoyl, n-C18:1) + Phosphate  (periplasm)
   Genes: k141_1543_25

126. Phospholipase A1 (phosphatidylglycerol, n-C18:1) (periplasm)
   H2O + Phosphatidylglycerol (dioctadec-11-enoyl, n-C18:1) → 2-Acyl-sn-glycero-3-phosphoglycerol (n-C18:1) + H+ + Octadecenoate (n-C18:1)  (periplasm)
   Genes: k141_392_53

127. Phosphatidylglycerol phosphate phosphatase (periplasm, n-C14:0)
   H2O + Phosphatidylglycerophosphate (ditetradecanoyl, n-C14:0) → Phosphatidylglycerol (ditetradecanoyl, n-C14:0) + Phosphate  (periplasm)
   Genes: k141_1543_25 or k141_29_29

128. Phosphatidylglycerol phosphate phosphatase (periplasm, n-C14:1)
   H2O + Phosphatidylglycerophosphate (ditetradec-7-enoyl, n-C14:1) → Phosphatidylglycerol (ditetradec-7-enoyl, n-C14:1) + Phosphate  (periplasm)
   Genes: k141_1543_25 or k141_29_29

129. Phosphatidylglycerol phosphate phosphatase (periplasm, n-C16:0), EC 3.1.3.27
   H2O + Phosphatidylglycerophosphate (dihexadecanoyl, n-C16:0) → Phosphatidylglycerol (dihexadecanoyl, n-C16:0) + Phosphate  (periplasm)
   Genes: k141_1543_25 or k141_29_29

130. Phosphatidylglycerol phosphate phosphatase (periplasm, n-C16:1), EC 3.1.3.27
   H2O + Phosphatidylglycerophosphate (dihexadec-9-enoyl, n-C16:1) → Phosphatidylglycerol (dihexadec-9-enoyl, n-C16:1) + Phosphate  (periplasm)
   Genes: k141_1543_25 or k141_29_29

131. Phosphatidylglycerol phosphate phosphatase (periplasm, n-C18:0), EC 3.1.3.27
   H2O + Phosphatidylglycerophosphate (dioctadecanoyl, n-C18:0) → Phosphatidylglycerol (dioctadecanoyl, n-C18:0) + Phosphate  (periplasm)
   Genes: k141_1543_25 or k141_29_29

132. Phosphatidylglycerol phosphate phosphatase (periplasm, n-C18:1), EC 3.1.3.27
   H2O + Phosphatidylglycerophosphate (dioctadec-11-enoyl, n-C18:1) → Phosphatidylglycerol (dioctadec-11-enoyl, n-C18:1) + Phosphate  (periplasm)
   Genes: k141_1543_25 or k141_29_29

133. Phospholipase A1 (phosphatidylethanolamine, n-C12:0) (periplasm)
   H2O + Phosphatidylethanolamine (didodecanoyl, n-C12:0) → 2-Acyl-sn-glycero-3-phosphoethanolamine (n-C12:0) + Dodecanoate (n-C12:0) + H+  (periplasm)
   Genes: k141_392_53

134. Phospholipase A1 (phosphatidylethanolamine, n-C14:0) (periplasm)
   H2O + Phosphatidylethanolamine (ditetradecanoyl, n-C14:0) → 2-Acyl-sn-glycero-3-phosphoethanolamine (n-C14:0) + H+ + Tetradecanoate (n-C14:0)  (periplasm)
   Genes: k141_392_53

135. Phospholipase A1 (phosphatidylethanolamine, n-C14:1) (periplasm)
   H2O + Phosphatidylethanolamine (ditetradec-7-enoyl, n-C14:1) → 2-Acyl-sn-glycero-3-phosphoethanolamine (n-C14:1) + H+ + Tetradecenoate (n-C14:1)  (periplasm)
   Genes: k141_392_53

136. Phospholipase A1 (phosphatidylethanolamine, n-C16:0) (periplasm), EC 3.1.1.32
   H2O + Phosphatidylethanolamine (dihexadecanoyl, n-C16:0) → 2-Acyl-sn-glycero-3-phosphoethanolamine (n-C16:0) + H+ + Hexadecanoate (n-C16:0)  (periplasm)
   Genes: k141_392_53

137. Phospholipase A1 (phosphatidylethanolamine, n-C16:1) (periplasm)
   H2O + Phosphatidylethanolamine (dihexadec-9enoyl, n-C16:1) → 2-Acyl-sn-glycero-3-phosphoethanolamine (n-C16:1) + H+ + Hexadecenoate (n-C16:1)  (periplasm)
   Genes: k141_392_53

138. Phospholipase A1 (phosphatidylethanolamine, n-C18:0) (periplasm), EC 3.1.1.32
   H2O + Phosphatidylethanolamine (dioctadecanoyl, n-C18:0) → 2-Acyl-sn-glycero-3-phosphoethanolamine (n-C18:0) + H+ + Octadecanoate (n-C18:0)  (periplasm)
   Genes: k141_392_53

139. Phospholipase A1 (phosphatidylethanolamine, n-C18:1) (periplasm)
   H2O + Phosphatidylethanolamine (dioctadec-11-enoyl, n-C18:1) → 2-Acyl-sn-glycero-3-phosphoethanolamine (n-C18:1) + H+ + Octadecenoate (n-C18:1)  (periplasm)
   Genes: k141_392_53

140. Phospholipase A2 (phosphatidylethanolamine, n-C12:0) (periplasm)
   H2O + Phosphatidylethanolamine (didodecanoyl, n-C12:0) → 1-Acyl-sn-glycero-3-phosphoethanolamine (n-C12:0) + Dodecanoate (n-C12:0) + H+  (periplasm)
   Genes: k141_392_53

141. Lysophospholipase L1 (2-acylglycerophosphoethanolamine, n-C12:0) (periplasm)
   1-Acyl-sn-glycero-3-phosphoethanolamine (n-C12:0) + H2O → Dodecanoate (n-C12:0) + Sn-Glycero-3-phosphoethanolamine + H+  (periplasm)
   Genes: k141_1447_14

142. Glycerophosphodiester phosphodiesterase (Glycerophosphoethanolamine), EC 3.1.4.2, 3.1.4.46
   Sn-Glycero-3-phosphoethanolamine + H2O → Ethanolamine + Glycerol 3-phosphate + H+  (periplasm)
   Genes: k141_691_53

143. Phospholipase A2 (phosphatidylethanolamine, n-C14:1) (periplasm)
   H2O + Phosphatidylethanolamine (ditetradec-7-enoyl, n-C14:1) → 1-Acyl-sn-glycero-3-phosphoethanolamine (n-C14:1) + H+ + Tetradecenoate (n-C14:1)  (periplasm)
   Genes: k141_392_53

144. Lysophospholipase L1 (2-acylglycerophosphoethanolamine, n-C14:1) (periplasm)
   1-Acyl-sn-glycero-3-phosphoethanolamine (n-C14:1) + H2O → Sn-Glycero-3-phosphoethanolamine + H+ + Tetradecenoate (n-C14:1)  (periplasm)
   Genes: k141_1447_14

145. Phospholipase A2 (phosphatidylethanolamine, n-C16:1) (periplasm)
   H2O + Phosphatidylethanolamine (dihexadec-9enoyl, n-C16:1) → 1-Acyl-sn-glycero-3-phosphoethanolamine (n-C16:1) + H+ + Hexadecenoate (n-C16:1)  (periplasm)
   Genes: k141_392_53

146. Lysophospholipase L1 (2-acylglycerophosphoethanolamine, n-C16:1) (periplasm)
   1-Acyl-sn-glycero-3-phosphoethanolamine (n-C16:1) + H2O → Sn-Glycero-3-phosphoethanolamine + H+ + Hexadecenoate (n-C16:1)  (periplasm)
   Genes: k141_1447_14

147. CDP-Diacylglycerol pyrophostatase (n-C14:0), EC 3.6.1.26
   CDP-1,2-ditetradecanoylglycerol + H2O → CMP + 2 H+ + 1,2-ditetradecanoyl-sn-glycerol 3-phosphate  (cytosol)
   Genes: k141_418_20

148. CDP-diacylglycerol synthetase (n-C14:0), EC 2.7.7.41
   CTP + H+ + 1,2-ditetradecanoyl-sn-glycerol 3-phosphate → CDP-1,2-ditetradecanoylglycerol + Diphosphate  (cytosol)
   Genes: k141_140_41 or k141_720_3

149. Phosphatidate phosphatase (n-C14:0)
   H2O + 1,2-ditetradecanoyl-sn-glycerol 3-phosphate → 1,2-Diacyl-sn-glycerol (ditetradecanoyl, n-C14:0) + Phosphate  (cytosol)
   Genes: k141_1543_25

150. Diacylglycerol kinase (n-C14:0)
   1,2-Diacyl-sn-glycerol (ditetradecanoyl, n-C14:0) + ATP → ADP + H+ + 1,2-ditetradecanoyl-sn-glycerol 3-phosphate  (cytosol)
   Genes: k141_1400_18

151. CDP-Diacylglycerol pyrophostatase (n-C16:0), EC 3.6.1.26
   CDP-1,2-dihexadecanoylglycerol + H2O → CMP + 2 H+ + 1,2-dihexadecanoyl-sn-glycerol 3-phosphate  (cytosol)
   Genes: k141_418_20

152. CDP-diacylglycerol synthetase (n-C16:0), EC 2.7.7.41
   CTP + H+ + 1,2-dihexadecanoyl-sn-glycerol 3-phosphate → CDP-1,2-dihexadecanoylglycerol + Diphosphate  (cytosol)
   Genes: k141_140_41 or k141_720_3

153. Phosphatidate phosphatase (n-C16:0), EC 3.1.3.4
   H2O + 1,2-dihexadecanoyl-sn-glycerol 3-phosphate → 1,2-Diacyl-sn-glycerol (dihexadecanoyl, n-C16:0) + Phosphate  (cytosol)
   Genes: k141_1543_25

154. Diacylglycerol kinase (n-C16:0), EC 2.7.1.107
   1,2-Diacyl-sn-glycerol (dihexadecanoyl, n-C16:0) + ATP → ADP + H+ + 1,2-dihexadecanoyl-sn-glycerol 3-phosphate  (cytosol)
   Genes: k141_1142_5 or k141_1400_18

155. CDP-Diacylglycerol pyrophostatase (n-C18:0), EC 3.6.1.26
   CDP-1,2-dioctadecanoylglycerol + H2O → CMP + 2 H+ + 1,2-dioctadecanoyl-sn-glycerol 3-phosphate  (cytosol)
   Genes: k141_418_20

156. CDP-diacylglycerol synthetase (n-C18:0), EC 2.7.7.41
   CTP + H+ + 1,2-dioctadecanoyl-sn-glycerol 3-phosphate → CDP-1,2-dioctadecanoylglycerol + Diphosphate  (cytosol)
   Genes: k141_140_41 or k141_720_3

157. Phosphatidate phosphatase (n-C18:0)
   H2O + 1,2-dioctadecanoyl-sn-glycerol 3-phosphate → 1,2-Diacyl-sn-glycerol (dioctadecanoyl, n-C18:0) + Phosphate  (cytosol)
   Genes: k141_1543_25

158. Diacylglycerol kinase (n-C18:0)
   1,2-Diacyl-sn-glycerol (dioctadecanoyl, n-C18:0) + ATP → ADP + H+ + 1,2-dioctadecanoyl-sn-glycerol 3-phosphate  (cytosol)
   Genes: k141_1400_18

159. CDP-Diacylglycerol pyrophostatase (n-C18:1), EC 3.6.1.26
   CDP-1,2-dioctadec-11-enoylglycerol + H2O → CMP + 2 H+ + 1,2-dioctadec-11-enoyl-sn-glycerol 3-phosphate  (cytosol)
   Genes: k141_418_20

160. CDP-diacylglycerol synthetase (n-C18:1), EC 2.7.7.41
   CTP + H+ + 1,2-dioctadec-11-enoyl-sn-glycerol 3-phosphate → CDP-1,2-dioctadec-11-enoylglycerol + Diphosphate  (cytosol)
   Genes: k141_140_41 or k141_720_3

161. Phosphatidate phosphatase (n-C18:1)
   H2O + 1,2-dioctadec-11-enoyl-sn-glycerol 3-phosphate → 1,2-Diacyl-sn-glycerol (dioctadec-11-enoyl, n-C18:1) + Phosphate  (cytosol)
   Genes: k141_1543_25

162. Diacylglycerol kinase (n-C18:1)
   1,2-Diacyl-sn-glycerol (dioctadec-11-enoyl, n-C18:1) + ATP → ADP + H+ + 1,2-dioctadec-11-enoyl-sn-glycerol 3-phosphate  (cytosol)
   Genes: k141_1400_18

Genes: k141_1487_39, k141_1487_38, k141_1318_55, k141_1318_51, k141_1385_2, k141_418_51, k141_253_20, k141_1318_158, k141_418_20, k141_1318_99, k141_1421_93, k141_857_3, k141_1400_18, k141_1142_5, k141_140_41, k141_720_3, k141_1400_17, k141_1237_55, k141_1116_83, k141_1116_107, k141_691_53, k141_1447_14, k141_392_57, k141_1543_25, k141_29_29, k141_590_215, k141_392_53, k141_201_41, k141_1540_66

Subsystem: Glycerophospholipid metabolism